One subsystem of ecModel_batch (SysBioChalmers/EnzymeConstrained_humanModels), a genome-scale metabolic model of Homo sapiens: 78 reactions and 29 genes.

1. (arm)
   acetaldehyde + H2O + NAD+ => pmet_HMR_1568  (cytosol)
   Genes: ALDH3B1 or ALDH1A3

2. (No1)
   6.132e-06 prot_P43353 [extracellular] + pmet_HMR_1568 [cytosol] => acetate [cytosol] + 2 H+ [cytosol] + NADH [cytosol]
   Genes: ALDH3B1

3. (No2)
   6.132e-06 prot_P47895 [extracellular] + pmet_HMR_1568 [cytosol] => acetate [cytosol] + 2 H+ [cytosol] + NADH [cytosol]
   Genes: ALDH1A3

4. (arm)
   malate + NAD+ => pmet_HMR_4087  (mitochondria)
   Genes: ME2 or ME3

5. (No1)
   pmet_HMR_4087 [mitochondria] + 5.0505e-06 prot_P23368 [extracellular] => CO2 [mitochondria] + NADH [mitochondria] + pyruvate [mitochondria]
   Genes: ME2

6. (No1)
   ATP [mitochondria] + HCO3- [mitochondria] + pyruvate [mitochondria] + 0.00099206 prot_P11498 [extracellular] => ADP [mitochondria] + H+ [mitochondria] + OAA [mitochondria] + Pi [mitochondria]
   Genes: PC

7. (No1)
   GTP [mitochondria] + OAA [mitochondria] + 5.144e-06 prot_Q16822 [extracellular] => CO2 [mitochondria] + GDP [mitochondria] + PEP [mitochondria]
   Genes: PCK2

8. (arm)
   H+ + NADH + pyruvate => pmet_HMR_4280  (mitochondria)
   Genes: LDHB or LDHA or UEVLD

9. (No1)
   1.0046e-06 prot_P07195 [extracellular] + pmet_HMR_4280 [mitochondria] => L-lactate [mitochondria] + NAD+ [mitochondria]
   Genes: LDHB

10. (reversible) (arm)
   L-lactate + NAD+ => pmet_HMR_4280_REV  (mitochondria)
   Genes: LDHB or LDHA or UEVLD

11. (reversible) (No1)
   4.6296e-06 prot_P07195 [extracellular] + pmet_HMR_4280_REV [mitochondria] => H+ [mitochondria] + NADH [mitochondria] + pyruvate [mitochondria]
   Genes: LDHB

12. (reversible) (No2)
   4.6296e-06 prot_P00338 [extracellular] + pmet_HMR_4280_REV [mitochondria] => H+ [mitochondria] + NADH [mitochondria] + pyruvate [mitochondria]
   Genes: LDHA

13. (reversible) (No3)
   4.6296e-06 prot_Q8IX04 [extracellular] + pmet_HMR_4280_REV [mitochondria] => H+ [mitochondria] + NADH [mitochondria] + pyruvate [mitochondria]
   Genes: UEVLD

14. (No2)
   1.0046e-06 prot_P00338 [extracellular] + pmet_HMR_4280 [mitochondria] => L-lactate [mitochondria] + NAD+ [mitochondria]
   Genes: LDHA

15. (No3)
   1.0046e-06 prot_Q8IX04 [extracellular] + pmet_HMR_4280 [mitochondria] => L-lactate [mitochondria] + NAD+ [mitochondria]
   Genes: UEVLD

16. (No2)
   pmet_HMR_4087 [mitochondria] + 5.4466e-06 prot_Q16798 [extracellular] => CO2 [mitochondria] + NADH [mitochondria] + pyruvate [mitochondria]
   Genes: ME3

17. (arm)
   malate + NADP+ => pmet_HMR_4089  (cytosol)
   Genes: RWDD2A or ME1

18. (No1)
   pmet_HMR_4089 [cytosol] + 2.0455e-06 prot_Q9UIY3 [extracellular] => CO2 [cytosol] + NADPH [cytosol] + pyruvate [cytosol]
   Genes: RWDD2A

19. (No2)
   pmet_HMR_4089 [cytosol] + 2.0455e-06 prot_P48163 [extracellular] => CO2 [cytosol] + NADPH [cytosol] + pyruvate [cytosol]
   Genes: ME1

20. (arm)
   malate + NADP+ => pmet_HMR_4091  (mitochondria)
   Genes: ME2 or ME3

21. (No1)
   5.0505e-06 prot_P23368 [extracellular] + pmet_HMR_4091 [mitochondria] => CO2 [mitochondria] + NADPH [mitochondria] + pyruvate [mitochondria]
   Genes: ME2

22. (No2)
   2.0455e-06 prot_Q16798 [extracellular] + pmet_HMR_4091 [mitochondria] => CO2 [mitochondria] + NADPH [mitochondria] + pyruvate [mitochondria]
   Genes: ME3

23. (No1)
   CDP [cytosol] + H+ [cytosol] + PEP [cytosol] + 2.3501e-07 prot_P14618 [extracellular] => CTP [cytosol] + pyruvate [cytosol]
   Genes: PKM

24. (arm)
   H2O + lactaldehyde + NAD+ => pmet_HMR_8506  (mitochondria)
   Genes: ALDH3A2 or ALDH1B1 or ALDH9A1 or ALDH7A1

25. (No1)
   7.9365e-05 prot_P51648 [extracellular] + pmet_HMR_8506 [mitochondria] => 2 H+ [mitochondria] + L-lactate [mitochondria] + NADH [mitochondria]
   Genes: ALDH3A2

26. (No2)
   7.9365e-05 prot_P30837 [extracellular] + pmet_HMR_8506 [mitochondria] => 2 H+ [mitochondria] + L-lactate [mitochondria] + NADH [mitochondria]
   Genes: ALDH1B1

27. (No3)
   7.9365e-05 prot_P49189 [extracellular] + pmet_HMR_8506 [mitochondria] => 2 H+ [mitochondria] + L-lactate [mitochondria] + NADH [mitochondria]
   Genes: ALDH9A1

28. (No4)
   7.9365e-05 prot_P49419 [extracellular] + pmet_HMR_8506 [mitochondria] => 2 H+ [mitochondria] + L-lactate [mitochondria] + NADH [mitochondria]
   Genes: ALDH7A1

29. (arm)
   (R)-S-lactoylglutathione + H2O => pmet_HMR_8511  (mitochondria)
   Genes: HAGH or HAGHL

30. (No1)
   1.5964e-07 prot_Q16775 [extracellular] + pmet_HMR_8511 [mitochondria] => D-lactate [mitochondria] + GSH [mitochondria] + H+ [mitochondria]
   Genes: HAGH

31. (No2)
   1.5964e-07 prot_Q6PII5 [extracellular] + pmet_HMR_8511 [mitochondria] => D-lactate [mitochondria] + GSH [mitochondria] + H+ [mitochondria]
   Genes: HAGHL

32. (No1)
   DHAP [cytosol] + 4.085e-05 prot_Q13825 [extracellular] => methylglyoxal [cytosol] + Pi [cytosol]
   Genes: AUH

33. (arm)
   GSH + methylglyoxal => pmet_HMR_3853  (cytosol)
   Genes: GLO1 or GLOD4

34. (No1)
   pmet_HMR_3853 [cytosol] + 2.4582e-07 prot_Q04760 [extracellular] => (R)-S-lactoylglutathione [cytosol]
   Genes: GLO1

35. (arm)
   (R)-S-lactoylglutathione + H2O => pmet_HMR_3857  (cytosol)
   Genes: HAGH or HAGHL

36. (No1)
   pmet_HMR_3857 [cytosol] + 1.5964e-07 prot_Q16775 [extracellular] => D-lactate [cytosol] + GSH [cytosol] + H+ [cytosol]
   Genes: HAGH

37. (R)-Lactate:Ferricytochrome-C 2-Oxidoreductase, EC 1.1.2.4
   D-lactate [cytosol] + 2 ferricytochrome C [mitochondria] => 2 ferrocytochrome C [mitochondria] + 2 H+ [cytosol] + pyruvate [cytosol]
   Genes: CYB5D1

38. (reversible) (No1)
   D-lactaldehyde [cytosol] + GSH [cytosol] + NAD+ [cytosol] + 1.5288e-07 prot_P11766 [extracellular] => (R)-S-lactoylglutathione [cytosol] + H+ [cytosol] + NADH [cytosol]
   Genes: ADH5

39. (No1)
   (R)-S-lactoylglutathione [cytosol] + H+ [cytosol] + NADH [cytosol] + 5.4466e-07 prot_P11766 [extracellular] => D-lactaldehyde [cytosol] + GSH [cytosol] + NAD+ [cytosol]
   Genes: ADH5

40. (arm)
   D-lactaldehyde + H2O + NAD+ => pmet_HMR_8504  (cytosol)
   Genes: ALDH3A2 or ALDH1B1 or ALDH9A1 or ALDH7A1

41. (No1)
   7.9365e-05 prot_P51648 [extracellular] + pmet_HMR_8504 [cytosol] => D-lactate [cytosol] + 2 H+ [cytosol] + NADH [cytosol]
   Genes: ALDH3A2

42. (No2)
   7.9365e-05 prot_P30837 [extracellular] + pmet_HMR_8504 [cytosol] => D-lactate [cytosol] + 2 H+ [cytosol] + NADH [cytosol]
   Genes: ALDH1B1

43. (No3)
   7.9365e-05 prot_P49189 [extracellular] + pmet_HMR_8504 [cytosol] => D-lactate [cytosol] + 2 H+ [cytosol] + NADH [cytosol]
   Genes: ALDH9A1

44. (No4)
   7.9365e-05 prot_P49419 [extracellular] + pmet_HMR_8504 [cytosol] => D-lactate [cytosol] + 2 H+ [cytosol] + NADH [cytosol]
   Genes: ALDH7A1

45. (arm)
   D-lactaldehyde + H+ + NADPH => pmet_HMR_8509  (cytosol)
   Genes: AKR7A2 or AKR1B1 or AKR1A1

46. (No1)
   1.5518e-06 prot_O43488 [extracellular] + pmet_HMR_8509 [cytosol] => NADP+ [cytosol] + propane-1,2-diol [cytosol]
   Genes: AKR7A2

47. (arm)
   NAD+ + propane-1,2-diol => pmet_HMR_8507  (cytosol)
   Genes: PTGR3 or ADH5

48. (No1)
   0.00057249 prot_Q8N4Q0 [extracellular] + pmet_HMR_8507 [cytosol] => D-lactaldehyde [cytosol] + H+ [cytosol] + NADH [cytosol]
   Genes: PTGR3

49. (No2)
   1.5288e-07 prot_P11766 [extracellular] + pmet_HMR_8507 [cytosol] => D-lactaldehyde [cytosol] + H+ [cytosol] + NADH [cytosol]
   Genes: ADH5

50. (arm)
   NAD+ + propane-1,2-diol => pmet_HMR_8508  (cytosol)
   Genes: PTGR3 or ADH5

51. (No1)
   0.00057249 prot_Q8N4Q0 [extracellular] + pmet_HMR_8508 [cytosol] => H+ [cytosol] + lactaldehyde [cytosol] + NADH [cytosol]
   Genes: PTGR3

52. (arm)
   H+ + lactaldehyde + NADPH => pmet_HMR_3855  (cytosol)
   Genes: AKR1B1 or AKR1B10

53. (No1)
   1.9425e-06 prot_P15121 [extracellular] + pmet_HMR_3855 [cytosol] => NADP+ [cytosol] + propane-1,2-diol [cytosol]
   Genes: AKR1B1

54. (No2)
   1.5518e-06 prot_O60218 [extracellular] + pmet_HMR_3855 [cytosol] => NADP+ [cytosol] + propane-1,2-diol [cytosol]
   Genes: AKR1B10

55. (arm)
   H2O + lactaldehyde + NAD+ => pmet_HMR_8503  (cytosol)
   Genes: ALDH3B1 or ALDH3A2 or ALDH9A1 or ALDH7A1 or ALDH1A3

56. (No1)
   6.132e-06 prot_P43353 [extracellular] + pmet_HMR_8503 [cytosol] => 2 H+ [cytosol] + L-lactate [cytosol] + NADH [cytosol]
   Genes: ALDH3B1

57. HMR_8514, EC 1.1.2.4
   2 ferricytochrome C [mitochondria] + L-lactate [cytosol] => 2 ferrocytochrome C [mitochondria] + 2 H+ [cytosol] + pyruvate [cytosol]
   Genes: CYB5D1

58. (No2)
   7.9365e-05 prot_P51648 [extracellular] + pmet_HMR_8503 [cytosol] => 2 H+ [cytosol] + L-lactate [cytosol] + NADH [cytosol]
   Genes: ALDH3A2

59. (No3)
   7.9365e-05 prot_P49189 [extracellular] + pmet_HMR_8503 [cytosol] => 2 H+ [cytosol] + L-lactate [cytosol] + NADH [cytosol]
   Genes: ALDH9A1

60. (No4)
   7.9365e-05 prot_P49419 [extracellular] + pmet_HMR_8503 [cytosol] => 2 H+ [cytosol] + L-lactate [cytosol] + NADH [cytosol]
   Genes: ALDH7A1

61. (No5)
   6.132e-06 prot_P47895 [extracellular] + pmet_HMR_8503 [cytosol] => 2 H+ [cytosol] + L-lactate [cytosol] + NADH [cytosol]
   Genes: ALDH1A3

62. (No2)
   1.5288e-07 prot_P11766 [extracellular] + pmet_HMR_8508 [cytosol] => H+ [cytosol] + lactaldehyde [cytosol] + NADH [cytosol]
   Genes: ADH5

63. (No2)
   1.9425e-06 prot_P15121 [extracellular] + pmet_HMR_8509 [cytosol] => NADP+ [cytosol] + propane-1,2-diol [cytosol]
   Genes: AKR1B1

64. (No3)
   2.0276e-05 prot_P14550 [extracellular] + pmet_HMR_8509 [cytosol] => NADP+ [cytosol] + propane-1,2-diol [cytosol]
   Genes: AKR1A1

65. (No2)
   pmet_HMR_3857 [cytosol] + 1.5964e-07 prot_Q6PII5 [extracellular] => D-lactate [cytosol] + GSH [cytosol] + H+ [cytosol]
   Genes: HAGHL

66. (No2)
   pmet_HMR_3853 [cytosol] + 2.4582e-07 prot_Q9HC38 [extracellular] => (R)-S-lactoylglutathione [cytosol]
   Genes: GLOD4

67. (arm)
   H+ + methylglyoxal + NADH => pmet_HMR_3854  (cytosol)
   Genes: AKR1B1 or AKR1B10

68. (No1)
   0.00064599 prot_P15121 [extracellular] + pmet_HMR_3854 [cytosol] => lactaldehyde [cytosol] + NAD+ [cytosol]
   Genes: AKR1B1

69. (No2)
   5.4466e-07 prot_O60218 [extracellular] + pmet_HMR_3854 [cytosol] => lactaldehyde [cytosol] + NAD+ [cytosol]
   Genes: AKR1B10

70. (arm)
   H+ + methylglyoxal + NADPH => pmet_HMR_8497  (cytosol)
   Genes: AKR7A2 or AKR1B1 or AKR1A1

71. (No1)
   1.5518e-06 prot_O43488 [extracellular] + pmet_HMR_8497 [cytosol] => hydroxyacetone [cytosol] + NADP+ [cytosol]
   Genes: AKR7A2

72. (arm)
   H+ + hydroxyacetone + NADPH => pmet_HMR_8500  (cytosol)
   Genes: AKR7A2 or AKR1B1 or AKR1A1

73. (No1)
   1.5518e-06 prot_O43488 [extracellular] + pmet_HMR_8500 [cytosol] => NADP+ [cytosol] + propane-1,2-diol [cytosol]
   Genes: AKR7A2

74. (No2)
   1.9425e-06 prot_P15121 [extracellular] + pmet_HMR_8500 [cytosol] => NADP+ [cytosol] + propane-1,2-diol [cytosol]
   Genes: AKR1B1

75. (No3)
   4.2735e-05 prot_P14550 [extracellular] + pmet_HMR_8500 [cytosol] => NADP+ [cytosol] + propane-1,2-diol [cytosol]
   Genes: AKR1A1

76. (No2)
   0.00064599 prot_P15121 [extracellular] + pmet_HMR_8497 [cytosol] => hydroxyacetone [cytosol] + NADP+ [cytosol]
   Genes: AKR1B1

77. (No3)
   4.2735e-05 prot_P14550 [extracellular] + pmet_HMR_8497 [cytosol] => hydroxyacetone [cytosol] + NADP+ [cytosol]
   Genes: AKR1A1

78. (No1)
   H+ [cytosol] + methylglyoxal [cytosol] + NADPH [cytosol] + 3.3029e-06 prot_Q9UBQ7 [extracellular] => D-lactaldehyde [cytosol] + NADP+ [cytosol]
   Genes: GRHPR

Genes: CYB5D1, ALDH3B1, ALDH1A3, GLO1, GLOD4, AKR1B1, AKR1B10, HAGH, HAGHL, ME2, ME3, RWDD2A, ME1, PCK2, PC, PKM, AKR7A2, AKR1A1, GRHPR, ADH5, ALDH3A2, ALDH9A1, ALDH7A1, ALDH1B1, PTGR3, AUH, LDHB, LDHA, UEVLD

Subsystem: Pyruvate metabolism